One subsystem of Shewanella_SEED_model (YongNie-PKU/GSMM-models), a genome-scale metabolic model of an organism or community that the file does not name: 4 reactions and 5 genes.
The model file names no subsystems; reactions are grouped by the subsystem or pathway that their identifiers have in BiGG, VMH, KEGG or MetaCyc, so a group may be only a fragment of its pathway.

- Palmitoyl-CoA + Retinol ⇌ CoA + Retinol palmitate in the cytosol_0. Palmitoyl-CoA:retinol O-acyltransferase (EC 2.3.1.76), encoded by AAN55930.1.
- Retinol + Acyl-CoA ⇌ CoA + H+ + Retinyl ester in the cytosol_0. Acyl-CoA:retinol O-acyltransferase (EC 2.3.1.76), encoded by AAN55930.1.
- NAD + Retinol ⇌ NADH + H+ + Retinal in the cytosol_0. Retinol:NAD+ oxidoreductase (EC 1.1.1.1, 1.1.1.105), encoded by AAN55508.1 or AAN55183.1 or AAN54551.1 or AAN53079.1.
- Palmitoyl-CoA + 11-cis-Retinol ⇌ CoA + 11-cis-Retinyl palmitate in the cytosol_0. Palmitoyl-CoA:retinol O-acyltransferase (EC 2.3.1.76), encoded by AAN55930.1.

Subsystem: Retinol metabolism